A KEGG organism pathway
Organism: Bacillus velezensis UCMB5036 (Prokaryotes > Bacteria > Bacilli > Bacillus)
Derived from the reference map by orthology, which does not show that the pathway is active here.

## Reaction sequence 1
(1) D-Glyceraldehyde 3-phosphate + Pyruvate <=> 1-Deoxy-D-xylulose 5-phosphate. Pyruvate + D-Glyceraldehyde 3-phosphate <=> 1-Deoxy-D-xylulose 5-phosphate + CO2 (R05636, EC 2.2.1.7). Catalysed by 1-deoxy-D-xylulose-5-phosphate synthase: dxs (BAM5036_2182).
(2) 1-Deoxy-D-xylulose 5-phosphate => 2-C-Methyl-D-erythritol 4-phosphate. 2-C-Methyl-D-erythritol 4-phosphate + NADP+ <=> 1-Deoxy-D-xylulose 5-phosphate + NADPH + H+ (R05688, EC 1.1.1.267). Catalysed by 1-deoxy-D-xylulose-5-phosphate reductoisomerase: dxr (BAM5036_1576).
(3) 2-C-Methyl-D-erythritol 4-phosphate => 4-(Cytidine 5'-diphospho)-2-C-methyl-D-erythritol. 2-C-Methyl-D-erythritol 4-phosphate + CTP <=> 4-(Cytidine 5'-diphospho)-2-C-methyl-D-erythritol + Diphosphate (R05633, EC 2.7.7.60). Catalysed by 2-C-methyl-D-erythritol 4-phosphate cytidylyltransferase: ispD (BAM5036_0094).
(4) 4-(Cytidine 5'-diphospho)-2-C-methyl-D-erythritol => 2-Phospho-4-(cytidine 5'-diphospho)-2-C-methyl-D-erythritol. 4-(Cytidine 5'-diphospho)-2-C-methyl-D-erythritol + ATP <=> 2-Phospho-4-(cytidine 5'-diphospho)-2-C-methyl-D-erythritol + ADP (R05634, EC 2.7.1.148). Catalysed by 4-diphosphocytidyl-2-C-methyl-D-erythritol kinase: ispE (BAM5036_0049).
(5) 2-Phospho-4-(cytidine 5'-diphospho)-2-C-methyl-D-erythritol => 2-C-Methyl-D-erythritol 2,4-cyclodiphosphate. 2-Phospho-4-(cytidine 5'-diphospho)-2-C-methyl-D-erythritol <=> 2-C-Methyl-D-erythritol 2,4-cyclodiphosphate + CMP (R05637, EC 4.6.1.12). Catalysed by 2-C-methyl-D-erythritol 2,4-cyclodiphosphate synthase: ispF (BAM5036_0095).
(6) 2-C-Methyl-D-erythritol 2,4-cyclodiphosphate => 1-Hydroxy-2-methyl-2-butenyl 4-diphosphate. 2-C-Methyl-D-erythritol 2,4-cyclodiphosphate + 2 Reduced ferredoxin <=> 1-Hydroxy-2-methyl-2-butenyl 4-diphosphate + H2O + 2 Oxidized ferredoxin (R08689, EC 1.17.7.1). Catalysed by (E)-4-hydroxy-3-methylbut-2-enyl-diphosphate synthase: ispG (BAM5036_2257). Alternatively: 1-Hydroxy-2-methyl-2-butenyl 4-diphosphate + H2O + Oxidized flavodoxin <=> 2-C-Methyl-D-erythritol 2,4-cyclodiphosphate + Reduced flavodoxin (R10859, EC 1.17.7.3). Catalysed by (E)-4-hydroxy-3-methylbut-2-enyl-diphosphate synthase: ispG.
(7) 1-Hydroxy-2-methyl-2-butenyl 4-diphosphate => Isopentenyl diphosphate. 1-Hydroxy-2-methyl-2-butenyl 4-diphosphate + 2 Reduced ferredoxin + 2 H+ <=> Isopentenyl diphosphate + 2 Oxidized ferredoxin + H2O (R05884, EC 1.17.7.4). Catalysed by 4-hydroxy-3-methylbut-2-en-1-yl diphosphate reductase: ispH (BAM5036_2266).
(8) Isopentenyl diphosphate <=> Dimethylallyl diphosphate (R01123, EC 5.3.3.2). Catalysed by isopentenyl-diphosphate Delta-isomerase: fni (BAM5036_2029).

## Reaction sequence 2
(1) Dimethylallyl diphosphate + Isopentenyl diphosphate => Geranyl diphosphate. Dimethylallyl diphosphate + Isopentenyl diphosphate <=> Diphosphate + Geranyl diphosphate (R01658, EC 2.5.1.1). Catalysed by geranylgeranyl diphosphate synthase, type II: ispA (BAM5036_2183).
(2) Geranyl diphosphate + Isopentenyl diphosphate => trans,trans-Farnesyl diphosphate. Geranyl diphosphate + Isopentenyl diphosphate <=> Diphosphate + trans,trans-Farnesyl diphosphate (R02003, EC 2.5.1.10). Catalysed by geranylgeranyl diphosphate synthase, type II: ispA.
(3) trans,trans-Farnesyl diphosphate + Isopentenyl diphosphate => Geranylgeranyl diphosphate. trans,trans-Farnesyl diphosphate + Isopentenyl diphosphate <=> Diphosphate + Geranylgeranyl diphosphate (R02061, EC 2.5.1.29). Catalysed by geranylgeranyl diphosphate synthase, type II: ispA.

## Further reactions
Acetyl-CoA <=> Acetoacetyl-CoA. 2 Acetyl-CoA <=> CoA + Acetoacetyl-CoA (R00238, EC 2.3.1.9). Catalysed by acetyl-CoA C-acetyltransferase: yhfS (BAM5036_0956), mmgA (BAM5036_2168).
trans-Anhydromevalonate 5-phosphate => Isopentenyl phosphate. trans-Anhydromevalonate 5-phosphate <=> Isopentenyl phosphate + CO2 (R12895, EC 4.1.1.126). Catalysed by flavin prenyltransferase: bsdB (BAM5036_0339).
1-Hydroxy-2-methyl-2-butenyl 4-diphosphate => Dimethylallyl diphosphate. Dimethylallyl diphosphate + 2 Oxidized ferredoxin + H2O <=> 1-Hydroxy-2-methyl-2-butenyl 4-diphosphate + 2 Reduced ferredoxin + 2 H+ (R08210, EC 1.17.7.4). Catalysed by 4-hydroxy-3-methylbut-2-en-1-yl diphosphate reductase: ispH.
trans,trans-Farnesyl diphosphate => di-trans,poly-cis-Undecaprenyl diphosphate. trans,trans-Farnesyl diphosphate + 8 Isopentenyl diphosphate <=> di-trans,poly-cis-Undecaprenyl diphosphate + 8 Diphosphate (R06447, EC 2.5.1.31). Catalysed by undecaprenyl diphosphate synthase: uppS (BAM5036_1574).
trans,trans-Farnesyl diphosphate => all-trans-Heptaprenyl diphosphate. trans,trans-Farnesyl diphosphate + 4 Isopentenyl diphosphate <=> all-trans-Heptaprenyl diphosphate + 4 Diphosphate (R09247, EC 2.5.1.30). Catalysed by heptaprenyl diphosphate synthase component 1: hepS (BAM5036_2019); heptaprenyl diphosphate synthase component 2: hepT (BAM5036_2017).

## Compounds on the reference map, across all species
Pyruvate; Acetyl-CoA; D-Glyceraldehyde 3-phosphate; Isopentenyl diphosphate; Dimethylallyl diphosphate; Acetoacetyl-CoA; Geranyl diphosphate; Geranylgeranyl diphosphate; (S)-3-Hydroxy-3-methylglutaryl-CoA; (R)-Mevalonate; trans,trans-Farnesyl diphosphate; (R)-5-Phosphomevalonate; (2E,6E)-Farnesol; (R)-5-Diphosphomevalonate; all-trans-Hexaprenyl diphosphate; cis-1,4-Polyisoprene; 2-trans,6-trans-Farnesal; all-trans-Nonaprenyl diphosphate; all-trans-Octaprenyl diphosphate; all-trans-Heptaprenyl diphosphate; Protein C-terminal S-farnesyl-L-cysteine; di-trans,poly-cis-Undecaprenyl diphosphate; Protein C-terminal S-farnesyl-L-cysteine methyl ester; Phytyl diphosphate; ditrans,polycis-Polyprenyl diphosphate; Polyprenol; 2-C-Methyl-D-erythritol 4-phosphate; 4-(Cytidine 5'-diphospho)-2-C-methyl-D-erythritol; 2-Phospho-4-(cytidine 5'-diphospho)-2-C-methyl-D-erythritol; 1-Deoxy-D-xylulose 5-phosphate; 2-C-Methyl-D-erythritol 2,4-cyclodiphosphate; 1-Hydroxy-2-methyl-2-butenyl 4-diphosphate; Isoprene; 2-cis,6-trans-Farnesyl diphosphate; all-trans-Decaprenyl diphosphate; trans,octacis-Decaprenyl diphosphate; Farnesylcysteine; 2-cis,6-cis-Farnesyl diphosphate; tritrans,heptacis-Undecaprenyl diphosphate; trans,polycis-Polyprenyl diphosphate; S-Farnesyl protein; trans,trans-Farnesyl phosphate; Isopentenyl phosphate; (R)-Mevalonate 3-phosphate; (R)-Mevalonate 3,5-bisphosphate; trans-Anhydromevalonate 5-phosphate

Name of this pathway: Terpenoid backbone biosynthesis - Bacillus velezensis UCMB5036
KEGG pathway baml00900
Class: Metabolism > Metabolism of terpenoids and polyketides

Terpenoids, also known as isoprenoids, are a large class of natural products consisting of isoprene (C5) units. There are two biosynthetic pathways, the mevalonate pathway and the non-mevalonate pathway or the MEP/DOXP pathway, for the terpenoid building blocks: isopentenyl diphosphate (IPP) and dimethylallyl diphosphate (DMAPP). The action of prenyltransferases then generates higher-order building blocks: geranyl diphosphate (GPP), farsenyl diphosphate (FPP), and geranylgeranyl diphosphate (GGPP), which are the precursors of monoterpenoids (C10), sesquiterpenoids (C15), and diterpenoids (C20), respectively. Condensation of these building blocks gives rise to the precursors of sterols (C30) and carotenoids (C40). The MEP/DOXP pathway is absent in higher animals and fungi, but in green plants the MEP/DOXP and mevalonate pathways co-exist in separate cellular compartments. The MEP/DOXP pathway, operating in the plastids, is responsible for the formation of essential oil monoterpenes and linalyl acetate, some sesquiterpenes, diterpenes, and carotenoids and phytol. The mevalonate pathway, operating in the cytosol, gives rise to triterpenes, sterols, and most sesquiterpenes.

## Modules complete in this genome
C10-C20 isoprenoid biosynthesis, bacteria (M00364)
C5 isoprenoid biosynthesis, non-mevalonate pathway (M00096)

## Related pathways
Glycolysis / Gluconeogenesis; Ubiquinone and other terpenoid-quinone biosynthesis; Cysteine and methionine metabolism; Carotenoid biosynthesis
